Cardiolipin Biosynthesis CL(10:0/20:0/20:0/20:0) (SMP0005013, PW005811)

Organism: Saccharomyces cerevisiae
Category: Metabolite Pathway / Metabolic

Summary
The biosynthesis of cardiolipin (CL) begins in the endoplasmic reticulum. Glycerone phosphate interacts with an NADPH resulting in the release of NADP and glycerol 3-phosphate. Glycerol 3-phosphate reacts with glycerol-3-phosphate O-acyltransferase resulting in the release of 1-acyl-sn-glycerol 3-phosphate (lysophosphatidic acid or LysoPA). The resulting compound reacts with an acyl-CoA via lysophosphatidate acyltransferase, resulting in the release of a phosphatidic acid (PA or 1,2-diacyl-sn-glycerol 3-phosphate). Phosphatidic acid is transported to the mitochondrial outer membrane. Once in, it gets transported into the mitochondrial inner membrane. The phosphatidic acid reacts with cytidine triphosphate through a phosphatidate cytidyltransferase resulting in the release of a CDP-diacylglycerol (CDP-DG). The resulting compound reacts with a glycerol 3-phosphate through a CDP-diacylglycerol-glycerol-3-phosphate 3-phosphatidyltransferase resulting in the release of cytidine monophosphate and phosphatidylglycerophosphate (PGP). PGP reacts with phosphatidylglycerophosphatase GEP4 resulting in the release of phosphatidylglycerol (PG). PG reacts with a CDP-DG through a cardiolipin synthase resulting in the release of CL and cytidine monophosphate. Cardiolipin remodelling begins with the removal of an acyl chain to form 1-monolysocardiolipin (1-MLCL) via the lipase Cld1p. This is followed by the enzyme Taz1p transferring an acyl chain from a phospholipid (e.g. phosphatidylcholine) to reform cardiolipin.

Steps
1. Hydrogen Ion + Glycerone phosphate + NADPH => NADP + Glycerol 3-phosphate
2. (2E)-Hexadecenoyl-CoA + Glycerol 3-phosphate => Coenzyme A + 1-palmitoylglycerol 3-phosphate; enzyme: Glycerol-3-phosphate O-acyltransferase (GPT2, SCT1)
3. Palmityl-CoA + 1-palmitoylglycerol 3-phosphate => Coenzyme A + PA(10:0/20:0); enzyme: oleoyl-CoA: lysophosphatidate acyltransferase (LOA1, ALE1, TGL4, SLC1, TGL5)
4. Transport: PA(10:0/20:0) [Mitochondrial Outer Membrane] => PA(10:0/20:0) [Inner Membrane]; transporter: Ups1/Mdm35p heterodimer (UPS1, MDM35)
5. Transport: PA(10:0/20:0) [Endoplasmic Reticulum] => PA(10:0/20:0) [Mitochondrial Outer Membrane]; transporter: ERMES COMPLEX (MMM1, MDM12, MDM10, MDM34)
6. Cytidine triphosphate + Hydrogen Ion + PA(10:0/20:0) => CDP-DG(10:0/20:0) + Pyrophosphate; enzyme: Phosphatidate cytidylyltransferase (CDS1, TAM41); EC 2.7.7.41
7. CDP-DG(10:0/20:0) + Glycerol 3-phosphate => Cytidine monophosphate + Hydrogen Ion + PGP(10:0/20:0); enzyme: CDP-diacylglycerol--glycerol-3-phosphate 3-phosphatidyltransferase (PGS1); EC 2.7.8.5
8. Water + PGP(10:0/20:0) => PG(10:0/20:0) + Phosphate; enzyme: Phosphatidylglycerophosphatase GEP4, mitochondrial (GEP4); EC 3.1.3.27
9. CDP-DG(20:0/20:0) + PG(10:0/20:0) => Cytidine monophosphate + Hydrogen Ion + CL(10:0/20:0/20:0/20:0); enzyme: Cardiolipin synthase (CMP-forming) (CRD1); EC 2.7.8.41
10. CL(10:0/20:0/20:0/20:0) => CL(10:0/20:0/20:0/20:0) (the change is not specified)
11. CL(10:0/20:0/20:0/20:0) => 1-MLCL(0:0/10:0/20:0/20:0); enzyme: lipase Cldp1 (CENPK1137D_3078)
12. 1-MLCL(0:0/10:0/20:0/20:0) => 2-MLCL(10:0/20:0/20:0/0:0)
13. 2-MLCL(10:0/20:0/20:0/0:0) => 2-MLCL(10:0/20:0/20:0/0:0) (the change is not specified)
14. 2-MLCL(10:0/20:0/20:0/0:0) => CL(10:0/20:0/20:0/20:0); enzyme: transacylase Taz1p (CENPK1137D_1833)

Proteins
Glycerol-3-phosphate O-acyltransferase 2 (GPT2, P36148); Glycerol-3-phosphate O-acyltransferase 1 (SCT1, P32784); acyl-CoA:lyso-phospholipid acyltransferase (ALE1, Q08548); Probable 1-acyl-sn-glycerol-3-phosphate acyltransferase (SLC1, P33333); Lipase 4 (TGL4, P36165); Lysophosphatidic acid:oleoyl-CoA acyltransferase 1 (LOA1, Q06508); Lipase 5 (TGL5, Q12043); CDP-diacylglycerol--glycerol-3-phosphate 3-phosphatidyltransferase (PGS1, P25578); Phosphatidate cytidylyltransferase, mitochondrial (TAM41, P53230); Phosphatidylglycerophosphatase GEP4, mitochondrial (GEP4, P38812); Protein UPS1, mitochondrial (UPS1, Q05776); Mitochondrial distribution and morphology protein 34 (MDM34, P53083); Phosphatidate cytidylyltransferase (CDS1, P38221); Mitochondrial distribution and morphology protein 35 (MDM35, O60200); Maintenance of mitochondrial morphology protein 1 (MMM1, P41800); Mitochondrial distribution and morphology protein 10 (MDM10, P18409); Mitochondrial distribution and morphology protein 12 (MDM12, Q92328); Cardiolipin synthase (CMP-forming) (CRD1, Q07560); lipase Cldp1 (CENPK1137D_3078, N1P9W4); transacylase Taz1p (CENPK1137D_1833, N1NWI7)

Metabolites
(2E)-Hexadecenoyl-CoA; 1-MLCL(0:0/10:0/20:0/20:0); 1-palmitoylglycerol 3-phosphate; 2-MLCL(10:0/20:0/20:0/0:0); CDP-DG(10:0/20:0); CDP-DG(20:0/20:0); CL(10:0/20:0/20:0/20:0); Coenzyme A; Cytidine monophosphate; Cytidine triphosphate; Glycerol 3-phosphate; Glycerone phosphate; Hydrogen Ion; NADP; NADPH; PA(10:0/20:0); PG(10:0/20:0); PGP(10:0/20:0); Palmityl-CoA; Phosphate; Pyrophosphate; Water

References
PMID 8196651, PMID 7961476, PMID 15210723, PMID 7476212, PMID 8789261, PMID 9169874, PMID 11544256, PMID 8196765, PMID 24374639, PMID 7608137, PMID 1332308, PMID 8972579, PMID 8203164